A KEGG organism pathway
Organism: Candidatus Southlakia epibionticum (Prokaryotes > Bacteria > Bacteria incertae sedis > Southlakia)
Projected from a reference pathway through KEGG orthologs, so not all of it need apply to this organism.
Only part of this genome's gene assignments is listed here.

## Reaction sequence 1 (genes listed for only part of it)
Step 1: alpha-D-Glucose => alpha-D-Glucose 6-phosphate. Reaction R01786 or R02189 or R09085.
Step 2: alpha-D-Glucose 6-phosphate <=> D-Fructose 6-phosphate (R13199, EC 5.3.1.9). Catalysed by glucose/mannose-6-phosphate isomerase: SEML1_0052.
Step 3: D-Fructose 6-phosphate => D-Fructose 1,6-bisphosphate. Reaction R00756 or R05805.
Step 4: D-Fructose 1,6-bisphosphate <=> Glycerone phosphate + D-Glyceraldehyde 3-phosphate. Reaction R01068.
Step 5: Glycerone phosphate <=> D-Glyceraldehyde 3-phosphate. D-Glyceraldehyde 3-phosphate <=> Glycerone phosphate (R01015, EC 5.3.1.1). Catalysed by triosephosphate isomerase (TIM): SEML1_0670.
Step 6: D-Glyceraldehyde 3-phosphate <=> 3-Phospho-D-glyceroyl phosphate. D-Glyceraldehyde 3-phosphate + Orthophosphate + NAD+ <=> 3-Phospho-D-glyceroyl phosphate + NADH + H+ (R01061, EC 1.2.1.12). Catalysed by glyceraldehyde 3-phosphate dehydrogenase (phosphorylating): gap (SEML1_0553).
Step 7: 3-Phospho-D-glyceroyl phosphate <=> 3-Phospho-D-glycerate. Reaction R01512.
Step 8: 3-Phospho-D-glycerate <=> 2-Phospho-D-glycerate. 2-Phospho-D-glycerate <=> 3-Phospho-D-glycerate (R01518, EC 5.4.2.11). Catalysed by 2,3-bisphosphoglycerate-dependent phosphoglycerate mutase: SEML1_0709.
Step 9: 2-Phospho-D-glycerate <=> Phosphoenolpyruvate. 2-Phospho-D-glycerate <=> Phosphoenolpyruvate + H2O (R00658, EC 4.2.1.11). Catalysed by enolase 1/2/3: eno (SEML1_0710).
Step 10: Phosphoenolpyruvate => Pyruvate. ATP + Pyruvate <=> ADP + Phosphoenolpyruvate (R00200, EC 2.7.1.40). Catalysed by pyruvate kinase: pyk (SEML1_0671).

## Further reactions
Succinate <=> Succinyl-CoA. ATP + Succinate + CoA <=> ADP + Orthophosphate + Succinyl-CoA (R00405, EC 6.2.1.5). Catalysed by succinyl-CoA synthetase alpha subunit: SEML1_0897; succinyl-CoA synthetase beta subunit: SEML1_0896.
D-Ribose 5-phosphate <=> D-Ribulose 5-phosphate (R01056, EC 5.3.1.6). Catalysed by ribose 5-phosphate isomerase B: SEML1_0552.
D-Xylulose 5-phosphate <=> D-Ribulose 5-phosphate. D-Ribulose 5-phosphate <=> D-Xylulose 5-phosphate (R01529, EC 5.1.3.1). Catalysed by ribulose-phosphate 3-epimerase: SEML1_0551.
Glycine => L-Serine. 5,10-Methylenetetrahydrofolate + Glycine + H2O <=> Tetrahydrofolate + L-Serine (R00945, EC 2.1.2.1). Catalysed by glycine hydroxymethyltransferase: SEML1_0688.
(S)-Malate <=> Pyruvate. (S)-Malate + NAD+ <=> Pyruvate + CO2 + NADH + H+ (R00214, EC 1.1.1.38). Catalysed by malate dehydrogenase (oxaloacetate-decarboxylating): SEML1_0524.
10-Formyltetrahydrofolate => 5,10-Methenyltetrahydrofolate. 5,10-Methenyltetrahydrofolate + H2O <=> 10-Formyltetrahydrofolate + H+ (R01655, EC 3.5.4.9). Catalysed by methylenetetrahydrofolate dehydrogenase (NADP+) / methenyltetrahydrofolate cyclohydrolase: SEML1_0681.
5,10-Methenyltetrahydrofolate => 5,10-Methylenetetrahydrofolate. 5,10-Methylenetetrahydrofolate + NADP+ <=> 5,10-Methenyltetrahydrofolate + NADPH (R01220, EC 1.5.1.5). Catalysed by methylenetetrahydrofolate dehydrogenase (NADP+) / methenyltetrahydrofolate cyclohydrolase: SEML1_0681.
alpha-D-Glucose 6-phosphate <=> beta-D-Fructose 6-phosphate (R02740, EC 5.3.1.9). Catalysed by glucose/mannose-6-phosphate isomerase: SEML1_0052.
D-Gluconic acid => 6-Phospho-D-gluconate. ATP + D-Gluconic acid <=> ADP + 6-Phospho-D-gluconate (R01737, EC 2.7.1.12). Catalysed by gluconokinase: SEML1_0426.

The pathway described above: Carbon metabolism - Candidatus Southlakia epibionticum
KEGG pathway sepb01200
Class: Pathway map

Carbon metabolism is the most basic aspect of life. This map presents an overall view of central carbon metabolism, where the number of carbons is shown for each compound denoted by a circle, excluding a cofactor (CoA, CoM, THF, or THMPT) that is replaced by an asterisk. The map contains carbon utilization pathways of glycolysis (map00010), pentose phosphate pathway (map00030), and citrate cycle (map00020), and six known carbon fixation pathways (map00710 and map00720) as well as some pathways of methane metabolism (map00680). The six carbon fixation pathways are: (1) reductive pentose phosphate cycle (Calvin cycle) in plants and cyanobacteria that perform oxygenic photosynthesis, (2) reductive citrate cycle in photosynthetic green sulfur bacteria and some chemolithoautotrophs, (3) 3-hydroxypropionate bi-cycle in photosynthetic green nonsulfur bacteria, two variants of 4-hydroxybutyrate pathways in Crenarchaeota called (4) hydroxypropionate-hydroxybutyrate cycle and (5) dicarboxylate-hydroxybutyrate cycle, and (6) reductive acetyl-CoA pathway in methanogenic bacteria.
